Biotin metabolism in Escherichia coli 3003
Subsystem of AGORA2 Escherichia coli 3003, a genome-scale metabolic model of Escherichia coli 3003, version 2.01. It holds 19 reactions and 12 genes.

1. 8-amino-7-oxononanoate synthase (AOXSr), EC 2.3.1.47
   L-alanine + H+ + Pimeloyl-CoA <=> 8-Amino-7-oxononanoate + CO2 + CoA  (cytosol)

2. adenosylmethionine-8-amino-7-oxononanoate transaminase (AMAOTr), EC 2.6.1.62
   8-Amino-7-oxononanoate + S-Adenosyl-L-methionine <=> S-Adenosyl-4-methylthio-2-oxobutanoate + 7,8-Diaminononanoate  (cytosol)
   Genes: 869692.4.3038.peg

3. dethiobiotin synthase (DBTS), EC 6.3.3.3
   ATP + CO2 + 7,8-Diaminononanoate => ADP + Dethiobiotin + 3 H+ + phosphate  (cytosol)
   Genes: 869692.4.3034.peg or 869692.4.3413.peg

4. Biotin synthase (BTS4), EC 2.8.1.6
   S-Adenosyl-L-methionine + Dethiobiotin + Sulfur => Biotin + 5-Deoxyadenosine + H+ + L-methionine  (cytosol)
   Genes: 869692.4.3037.peg

5. Biotin-amide amidohydrolase (BAAH)
   Biotin amide + H2O <=> Biotin + Ammonium  (cytosol)
   Genes: WP_001346576.1 or EC3003_RS20470

6. Biotin sulfoxide reductase (BSORx), EC 1.-.-.-
   d-biotin d-sulfoxide + H+ + NADH => Biotin + H2O + NAD+  (cytosol)
   Genes: EC3003_RS18140

7. Biotin sulfoxide reductase (BSORy), EC 1.-.-.-
   d-biotin d-sulfoxide + H+ + NADPH => Biotin + H2O + NADP+  (cytosol)
   Genes: EC3003_RS18140

8. biotin-carboxyl-carrier-protein:carbon-dioxide ligase (ADP-forming) (BTNCLi)
   Holocarboxylase (biotin covalent bound to Lys residue of apoC) + ATP + Bicarbonate => ADP + Carboxybiotin-carboxyl-carrier protein + H+ + phosphate  (cytosol)
   Genes: (EC3003_RS16735 and unknown gene and EC3003_RS20570 and EC3003_RS16740) or WP_000815561.1

9. Biotinidase (Biotin) (BTND1), EC 3.5.1.12
   Biocytin + H2O => Biotin + L-lysine  (cytosol)
   Genes: WP_001346576.1 or EC3003_RS20470

10. Malonyl-CoA methyltransferase BioC (MALCOAMT), EC 2.1.1.197
   S-Adenosyl-L-methionine + Malonyl-CoA => S-Adenosyl-L-homocysteine + Malonyl-CoA methyl ester  (cytosol)

11. Malonyl-CoA condensation catalyzed by FabH (MALCOACD)
   H+ + Malonyl-[acyl-carrier protein] + Malonyl-CoA methyl ester => 3-ketoglutaryl-ACP methyl ester + CO2 + CoA  (cytosol)

12. 3-ketoacyl-ACP-reductase (FabG) (3OAACPR1)
   3-ketoglutaryl-ACP methyl ester + H+ + NADPH => 3-hydroxyglutaryl-ACP methyl ester + NADP+  (cytosol)

13. 3-hydroxyacyl-ACP-dehydratase (FabZ) (3HACPR1)
   3-hydroxyglutaryl-ACP methyl ester => Enoylglutaryl-ACP methyl ester + H2O  (cytosol)

14. Enoyl-ACP-reductase (FabI) (EACPR1)
   Enoylglutaryl-ACP methyl ester + H+ + NADPH => Glutaryl-ACP methyl ester + NADP+  (cytosol)

15. Glutaryl-ACP condensation catalyzed by FabB or FabF (GACPCD)
   Glutaryl-ACP methyl ester + H+ + Malonyl-[acyl-carrier protein] => 3-ketopimeloyl-ACP methyl ester + acyl carrier protein + CO2  (cytosol)

16. 3-ketoacyl-ACP-reductase (FabG) (3OAACPR2)
   3-ketopimeloyl-ACP methyl ester + H+ + NADPH => 3-hydroxypimeloyl-ACP methyl ester + NADP+  (cytosol)

17. 3-hydroxyacyl-ACP-dehydratase (FabZ) (3HACPR2)
   3-hydroxypimeloyl-ACP methyl ester => Enoylpimeloyl-ACP methyl ester + H2O  (cytosol)

18. Enoyl-ACP-reductase (FabI) (EACPR2)
   Enoylpimeloyl-ACP methyl ester + H+ + NADPH => NADP+ + Pimeloyl-ACP methyl ester  (cytosol)

19. Cleavage of ester from pimeloyl-ACP methyl ester (BioH) (PMACPME), EC 3.1.1.85
   H2O + Pimeloyl-ACP methyl ester => H+ + methanol + Pimeloyl-ACP  (cytosol)
   Genes: 869692.4.1161_4.peg

Genes: 869692.4.3038.peg, WP_001346576.1, EC3003_RS20470, EC3003_RS18140, EC3003_RS16735, EC3003_RS20570, EC3003_RS16740, WP_000815561.1, 869692.4.3037.peg, 869692.4.3034.peg, 869692.4.3413.peg, 869692.4.1161_4.peg